Reactions with no subsystem in an organism or community that the file does not name (part 492 of 494)
Subsystem of ME_matrix_GlcAer_WT (opencobra/cobratoolbox), a genome-scale metabolic model of an organism or community that the file does not name. It holds 61636 reactions.

- 20 GTP C10H12N5O14P3 + 40 H2O + tl_term_b4371_20_rib_cplx -> 20 EF-G.GDP + 20 EF-Tu.GDP + 20 RF1_mono_inact + 20 RF3_mono.GDP_inact + 20 Rrf_mono_inact + 20 b4371 [aa] + b4371_mRNA_2 + 20 GDP C10H12N5O11P2 + 20 gly1_tRNA + 60 H+ + 60 Phosphate + 20 rib_70. tl_term_b4371_20_rib2, no gene assigned.
- 20 RF2_mono + 20 RF3_mono.GDP + 20 Rrf_mono + rib_70_elo2_b4371_20_cplx <-> tl_term_b4371_20_rib_cplx2. tl_term_b4371_20_rib_RF2_1, no gene assigned.
- 20 GTP C10H12N5O14P3 + 40 H2O + tl_term_b4371_20_rib_cplx2 -> 20 EF-G.GDP + 20 EF-Tu.GDP + 20 RF2_mono_inact + 20 RF3_mono.GDP_inact + 20 Rrf_mono_inact + 20 b4371 [aa] + b4371_mRNA_2 + 20 GDP C10H12N5O11P2 + 20 gly1_tRNA + 60 H+ + 60 Phosphate + 20 rib_70. tl_term_b4371_20_rib_RF2_2, no gene assigned.
- RF1_mono + RF3_mono.GDP + Rrf_mono + rib_70_elo2_b4372_1_cplx <-> tl_term_b4372_1_rib_cplx. tl_term_b4372_1_rib1, no gene assigned.
- GTP C10H12N5O14P3 + 2 H2O + tl_term_b4372_1_rib_cplx -> EF-G.GDP + EF-Tu.GDP + RF1_mono_inact + RF3_mono.GDP_inact + Rrf_mono_inact + asp1_tRNA + b4372 [aa] + b4372_mRNA_2 + GDP C10H12N5O11P2 + 3 H+ + 3 Phosphate + rib_70. tl_term_b4372_1_rib2, no gene assigned.
- b4372_mRNA_2 -> b4372_mRNA_1 + b4372_min_slack + b4372_max_slack. b4372_CONV2, no gene assigned.
- 4 RF1_mono + 4 RF3_mono.GDP + 4 Rrf_mono + rib_70_elo2_b4372_4_cplx <-> tl_term_b4372_4_rib_cplx. tl_term_b4372_4_rib1, no gene assigned.
- 4 GTP C10H12N5O14P3 + 8 H2O + tl_term_b4372_4_rib_cplx -> 4 EF-G.GDP + 4 EF-Tu.GDP + 4 RF1_mono_inact + 4 RF3_mono.GDP_inact + 4 Rrf_mono_inact + 4 asp1_tRNA + 4 b4372 [aa] + b4372_mRNA_2 + 4 GDP C10H12N5O11P2 + 12 H+ + 12 Phosphate + 4 rib_70. tl_term_b4372_4_rib2, no gene assigned.
- 8 RF1_mono + 8 RF3_mono.GDP + 8 Rrf_mono + rib_70_elo2_b4372_8_cplx <-> tl_term_b4372_8_rib_cplx. tl_term_b4372_8_rib1, no gene assigned.
- 8 GTP C10H12N5O14P3 + 16 H2O + tl_term_b4372_8_rib_cplx -> 8 EF-G.GDP + 8 EF-Tu.GDP + 8 RF1_mono_inact + 8 RF3_mono.GDP_inact + 8 Rrf_mono_inact + 8 asp1_tRNA + 8 b4372 [aa] + b4372_mRNA_2 + 8 GDP C10H12N5O11P2 + 24 H+ + 24 Phosphate + 8 rib_70. tl_term_b4372_8_rib2, no gene assigned.
- RF1_mono + RF3_mono.GDP + Rrf_mono + rib_70_elo2_b4373_1_cplx <-> tl_term_b4373_1_rib_cplx. tl_term_b4373_1_rib1, no gene assigned.
- GTP C10H12N5O14P3 + 2 H2O + tl_term_b4373_1_rib_cplx -> EF-G.GDP + EF-Tu.GDP + RF1_mono_inact + RF3_mono.GDP_inact + Rrf_mono_inact + b4373 [aa] + b4373_mRNA_2 + GDP C10H12N5O11P2 + 3 H+ + met1_tRNA + 3 Phosphate + rib_70. tl_term_b4373_1_rib2, no gene assigned.
- b4373_mRNA_2 -> b4373_mRNA_1 + b4373_min_slack + b4373_max_slack. b4373_CONV2, no gene assigned.
- RF2_mono + RF3_mono.GDP + Rrf_mono + rib_70_elo2_b4373_1_cplx <-> tl_term_b4373_1_rib_cplx2. tl_term_b4373_1_rib_RF2_1, no gene assigned.
- GTP C10H12N5O14P3 + 2 H2O + tl_term_b4373_1_rib_cplx2 -> EF-G.GDP + EF-Tu.GDP + RF2_mono_inact + RF3_mono.GDP_inact + Rrf_mono_inact + b4373 [aa] + b4373_mRNA_2 + GDP C10H12N5O11P2 + 3 H+ + met1_tRNA + 3 Phosphate + rib_70. tl_term_b4373_1_rib_RF2_2, no gene assigned.
- 4 RF1_mono + 4 RF3_mono.GDP + 4 Rrf_mono + rib_70_elo2_b4373_4_cplx <-> tl_term_b4373_4_rib_cplx. tl_term_b4373_4_rib1, no gene assigned.
- 4 GTP C10H12N5O14P3 + 8 H2O + tl_term_b4373_4_rib_cplx -> 4 EF-G.GDP + 4 EF-Tu.GDP + 4 RF1_mono_inact + 4 RF3_mono.GDP_inact + 4 Rrf_mono_inact + 4 b4373 [aa] + b4373_mRNA_2 + 4 GDP C10H12N5O11P2 + 12 H+ + 4 met1_tRNA + 12 Phosphate + 4 rib_70. tl_term_b4373_4_rib2, no gene assigned.
- 4 RF2_mono + 4 RF3_mono.GDP + 4 Rrf_mono + rib_70_elo2_b4373_4_cplx <-> tl_term_b4373_4_rib_cplx2. tl_term_b4373_4_rib_RF2_1, no gene assigned.
- 4 GTP C10H12N5O14P3 + 8 H2O + tl_term_b4373_4_rib_cplx2 -> 4 EF-G.GDP + 4 EF-Tu.GDP + 4 RF2_mono_inact + 4 RF3_mono.GDP_inact + 4 Rrf_mono_inact + 4 b4373 [aa] + b4373_mRNA_2 + 4 GDP C10H12N5O11P2 + 12 H+ + 4 met1_tRNA + 12 Phosphate + 4 rib_70. tl_term_b4373_4_rib_RF2_2, no gene assigned.
- 8 RF1_mono + 8 RF3_mono.GDP + 8 Rrf_mono + rib_70_elo2_b4373_8_cplx <-> tl_term_b4373_8_rib_cplx. tl_term_b4373_8_rib1, no gene assigned.
- 8 GTP C10H12N5O14P3 + 16 H2O + tl_term_b4373_8_rib_cplx -> 8 EF-G.GDP + 8 EF-Tu.GDP + 8 RF1_mono_inact + 8 RF3_mono.GDP_inact + 8 Rrf_mono_inact + 8 b4373 [aa] + b4373_mRNA_2 + 8 GDP C10H12N5O11P2 + 24 H+ + 8 met1_tRNA + 24 Phosphate + 8 rib_70. tl_term_b4373_8_rib2, no gene assigned.
- 8 RF2_mono + 8 RF3_mono.GDP + 8 Rrf_mono + rib_70_elo2_b4373_8_cplx <-> tl_term_b4373_8_rib_cplx2. tl_term_b4373_8_rib_RF2_1, no gene assigned.
- 8 GTP C10H12N5O14P3 + 16 H2O + tl_term_b4373_8_rib_cplx2 -> 8 EF-G.GDP + 8 EF-Tu.GDP + 8 RF2_mono_inact + 8 RF3_mono.GDP_inact + 8 Rrf_mono_inact + 8 b4373 [aa] + b4373_mRNA_2 + 8 GDP C10H12N5O11P2 + 24 H+ + 8 met1_tRNA + 24 Phosphate + 8 rib_70. tl_term_b4373_8_rib_RF2_2, no gene assigned.
- 13 RF1_mono + 13 RF3_mono.GDP + 13 Rrf_mono + rib_70_elo2_b4374_13_cplx <-> tl_term_b4374_13_rib_cplx. tl_term_b4374_13_rib1, no gene assigned.
- 13 GTP C10H12N5O14P3 + 26 H2O + tl_term_b4374_13_rib_cplx -> 13 EF-G.GDP + 13 EF-Tu.GDP + 13 RF1_mono_inact + 13 RF3_mono.GDP_inact + 13 Rrf_mono_inact + 13 b4374 [aa] + b4374_mRNA_2 + 13 GDP C10H12N5O11P2 + 39 H+ + 13 hisR_tRNA + 39 Phosphate + 13 rib_70. tl_term_b4374_13_rib2, no gene assigned.
- b4374_mRNA_2 -> b4374_mRNA_1 + b4374_min_slack + b4374_max_slack. b4374_CONV2, no gene assigned.
- RF1_mono + RF3_mono.GDP + Rrf_mono + rib_70_elo2_b4374_1_cplx <-> tl_term_b4374_1_rib_cplx. tl_term_b4374_1_rib1, no gene assigned.
- GTP C10H12N5O14P3 + 2 H2O + tl_term_b4374_1_rib_cplx -> EF-G.GDP + EF-Tu.GDP + RF1_mono_inact + RF3_mono.GDP_inact + Rrf_mono_inact + b4374 [aa] + b4374_mRNA_2 + GDP C10H12N5O11P2 + 3 H+ + hisR_tRNA + 3 Phosphate + rib_70. tl_term_b4374_1_rib2, no gene assigned.
- 6 RF1_mono + 6 RF3_mono.GDP + 6 Rrf_mono + rib_70_elo2_b4374_6_cplx <-> tl_term_b4374_6_rib_cplx. tl_term_b4374_6_rib1, no gene assigned.
- 6 GTP C10H12N5O14P3 + 12 H2O + tl_term_b4374_6_rib_cplx -> 6 EF-G.GDP + 6 EF-Tu.GDP + 6 RF1_mono_inact + 6 RF3_mono.GDP_inact + 6 Rrf_mono_inact + 6 b4374 [aa] + b4374_mRNA_2 + 6 GDP C10H12N5O11P2 + 18 H+ + 6 hisR_tRNA + 18 Phosphate + 6 rib_70. tl_term_b4374_6_rib2, no gene assigned.
- 15 RF1_mono + 15 RF3_mono.GDP + 15 Rrf_mono + rib_70_elo2_b4375_15_cplx <-> tl_term_b4375_15_rib_cplx. tl_term_b4375_15_rib1, no gene assigned.
- 15 GTP C10H12N5O14P3 + 30 H2O + tl_term_b4375_15_rib_cplx -> 15 EF-G.GDP + 15 EF-Tu.GDP + 15 RF1_mono_inact + 15 RF3_mono.GDP_inact + 15 Rrf_mono_inact + 15 b4375 [aa] + b4375_mRNA_2 + 15 GDP C10H12N5O11P2 + 45 H+ + 15 hisR_tRNA + 45 Phosphate + 15 rib_70. tl_term_b4375_15_rib2, no gene assigned.
- b4375_mRNA_2 -> b4375_mRNA_1 + b4375_min_slack + b4375_max_slack. b4375_CONV2, no gene assigned.
- 15 RF2_mono + 15 RF3_mono.GDP + 15 Rrf_mono + rib_70_elo2_b4375_15_cplx <-> tl_term_b4375_15_rib_cplx2. tl_term_b4375_15_rib_RF2_1, no gene assigned.
- 15 GTP C10H12N5O14P3 + 30 H2O + tl_term_b4375_15_rib_cplx2 -> 15 EF-G.GDP + 15 EF-Tu.GDP + 15 RF2_mono_inact + 15 RF3_mono.GDP_inact + 15 Rrf_mono_inact + 15 b4375 [aa] + b4375_mRNA_2 + 15 GDP C10H12N5O11P2 + 45 H+ + 15 hisR_tRNA + 45 Phosphate + 15 rib_70. tl_term_b4375_15_rib_RF2_2, no gene assigned.
- RF1_mono + RF3_mono.GDP + Rrf_mono + rib_70_elo2_b4375_1_cplx <-> tl_term_b4375_1_rib_cplx. tl_term_b4375_1_rib1, no gene assigned.
- GTP C10H12N5O14P3 + 2 H2O + tl_term_b4375_1_rib_cplx -> EF-G.GDP + EF-Tu.GDP + RF1_mono_inact + RF3_mono.GDP_inact + Rrf_mono_inact + b4375 [aa] + b4375_mRNA_2 + GDP C10H12N5O11P2 + 3 H+ + hisR_tRNA + 3 Phosphate + rib_70. tl_term_b4375_1_rib2, no gene assigned.
- RF2_mono + RF3_mono.GDP + Rrf_mono + rib_70_elo2_b4375_1_cplx <-> tl_term_b4375_1_rib_cplx2. tl_term_b4375_1_rib_RF2_1, no gene assigned.
- GTP C10H12N5O14P3 + 2 H2O + tl_term_b4375_1_rib_cplx2 -> EF-G.GDP + EF-Tu.GDP + RF2_mono_inact + RF3_mono.GDP_inact + Rrf_mono_inact + b4375 [aa] + b4375_mRNA_2 + GDP C10H12N5O11P2 + 3 H+ + hisR_tRNA + 3 Phosphate + rib_70. tl_term_b4375_1_rib_RF2_2, no gene assigned.
- 31 RF1_mono + 31 RF3_mono.GDP + 31 Rrf_mono + rib_70_elo2_b4375_31_cplx <-> tl_term_b4375_31_rib_cplx. tl_term_b4375_31_rib1, no gene assigned.
- 31 GTP C10H12N5O14P3 + 62 H2O + tl_term_b4375_31_rib_cplx -> 31 EF-G.GDP + 31 EF-Tu.GDP + 31 RF1_mono_inact + 31 RF3_mono.GDP_inact + 31 Rrf_mono_inact + 31 b4375 [aa] + b4375_mRNA_2 + 31 GDP C10H12N5O11P2 + 93 H+ + 31 hisR_tRNA + 93 Phosphate + 31 rib_70. tl_term_b4375_31_rib2, no gene assigned.
- 31 RF2_mono + 31 RF3_mono.GDP + 31 Rrf_mono + rib_70_elo2_b4375_31_cplx <-> tl_term_b4375_31_rib_cplx2. tl_term_b4375_31_rib_RF2_1, no gene assigned.
- 31 GTP C10H12N5O14P3 + 62 H2O + tl_term_b4375_31_rib_cplx2 -> 31 EF-G.GDP + 31 EF-Tu.GDP + 31 RF2_mono_inact + 31 RF3_mono.GDP_inact + 31 Rrf_mono_inact + 31 b4375 [aa] + b4375_mRNA_2 + 31 GDP C10H12N5O11P2 + 93 H+ + 31 hisR_tRNA + 93 Phosphate + 31 rib_70. tl_term_b4375_31_rib_RF2_2, no gene assigned.
- 15 RF1_mono + 15 RF3_mono.GDP + 15 Rrf_mono + rib_70_elo2_b4381_15_cplx <-> tl_term_b4381_15_rib_cplx. tl_term_b4381_15_rib1, no gene assigned.
- 15 GTP C10H12N5O14P3 + 30 H2O + tl_term_b4381_15_rib_cplx -> 15 EF-G.GDP + 15 EF-Tu.GDP + 15 RF1_mono_inact + 15 RF3_mono.GDP_inact + 15 Rrf_mono_inact + 15 b4381 [aa] + b4381_mRNA_2 + 15 GDP C10H12N5O11P2 + 45 H+ + 45 Phosphate + 15 rib_70 + 15 tyr1_tRNA. tl_term_b4381_15_rib2, no gene assigned.
- b4381_mRNA_2 -> b4381_mRNA_1 + b4381_min_slack + b4381_max_slack. b4381_CONV2, no gene assigned.
- 15 RF2_mono + 15 RF3_mono.GDP + 15 Rrf_mono + rib_70_elo2_b4381_15_cplx <-> tl_term_b4381_15_rib_cplx2. tl_term_b4381_15_rib_RF2_1, no gene assigned.
- 15 GTP C10H12N5O14P3 + 30 H2O + tl_term_b4381_15_rib_cplx2 -> 15 EF-G.GDP + 15 EF-Tu.GDP + 15 RF2_mono_inact + 15 RF3_mono.GDP_inact + 15 Rrf_mono_inact + 15 b4381 [aa] + b4381_mRNA_2 + 15 GDP C10H12N5O11P2 + 45 H+ + 45 Phosphate + 15 rib_70 + 15 tyr1_tRNA. tl_term_b4381_15_rib_RF2_2, no gene assigned.
- RF1_mono + RF3_mono.GDP + Rrf_mono + rib_70_elo2_b4381_1_cplx <-> tl_term_b4381_1_rib_cplx. tl_term_b4381_1_rib1, no gene assigned.
- GTP C10H12N5O14P3 + 2 H2O + tl_term_b4381_1_rib_cplx -> EF-G.GDP + EF-Tu.GDP + RF1_mono_inact + RF3_mono.GDP_inact + Rrf_mono_inact + b4381 [aa] + b4381_mRNA_2 + GDP C10H12N5O11P2 + 3 H+ + 3 Phosphate + rib_70 + tyr1_tRNA. tl_term_b4381_1_rib2, no gene assigned.
- RF2_mono + RF3_mono.GDP + Rrf_mono + rib_70_elo2_b4381_1_cplx <-> tl_term_b4381_1_rib_cplx2. tl_term_b4381_1_rib_RF2_1, no gene assigned.
- GTP C10H12N5O14P3 + 2 H2O + tl_term_b4381_1_rib_cplx2 -> EF-G.GDP + EF-Tu.GDP + RF2_mono_inact + RF3_mono.GDP_inact + Rrf_mono_inact + b4381 [aa] + b4381_mRNA_2 + GDP C10H12N5O11P2 + 3 H+ + 3 Phosphate + rib_70 + tyr1_tRNA. tl_term_b4381_1_rib_RF2_2, no gene assigned.
- 7 RF1_mono + 7 RF3_mono.GDP + 7 Rrf_mono + rib_70_elo2_b4381_7_cplx <-> tl_term_b4381_7_rib_cplx. tl_term_b4381_7_rib1, no gene assigned.
- 7 GTP C10H12N5O14P3 + 14 H2O + tl_term_b4381_7_rib_cplx -> 7 EF-G.GDP + 7 EF-Tu.GDP + 7 RF1_mono_inact + 7 RF3_mono.GDP_inact + 7 Rrf_mono_inact + 7 b4381 [aa] + b4381_mRNA_2 + 7 GDP C10H12N5O11P2 + 21 H+ + 21 Phosphate + 7 rib_70 + 7 tyr1_tRNA. tl_term_b4381_7_rib2, no gene assigned.
- 7 RF2_mono + 7 RF3_mono.GDP + 7 Rrf_mono + rib_70_elo2_b4381_7_cplx <-> tl_term_b4381_7_rib_cplx2. tl_term_b4381_7_rib_RF2_1, no gene assigned.
- 7 GTP C10H12N5O14P3 + 14 H2O + tl_term_b4381_7_rib_cplx2 -> 7 EF-G.GDP + 7 EF-Tu.GDP + 7 RF2_mono_inact + 7 RF3_mono.GDP_inact + 7 Rrf_mono_inact + 7 b4381 [aa] + b4381_mRNA_2 + 7 GDP C10H12N5O11P2 + 21 H+ + 21 Phosphate + 7 rib_70 + 7 tyr1_tRNA. tl_term_b4381_7_rib_RF2_2, no gene assigned.
- 12 RF1_mono + 12 RF3_mono.GDP + 12 Rrf_mono + rib_70_elo2_b4382_12_cplx <-> tl_term_b4382_12_rib_cplx. tl_term_b4382_12_rib1, no gene assigned.
- 12 GTP C10H12N5O14P3 + 24 H2O + tl_term_b4382_12_rib_cplx -> 12 EF-G.GDP + 12 EF-Tu.GDP + 12 RF1_mono_inact + 12 RF3_mono.GDP_inact + 12 Rrf_mono_inact + 12 b4382 [aa] + b4382_mRNA_2 + 12 GDP C10H12N5O11P2 + 12 glu1_tRNA + 36 H+ + 36 Phosphate + 12 rib_70. tl_term_b4382_12_rib2, no gene assigned.
- b4382_mRNA_2 -> b4382_mRNA_1 + b4382_min_slack + b4382_max_slack. b4382_CONV2, no gene assigned.
- 12 RF2_mono + 12 RF3_mono.GDP + 12 Rrf_mono + rib_70_elo2_b4382_12_cplx <-> tl_term_b4382_12_rib_cplx2. tl_term_b4382_12_rib_RF2_1, no gene assigned.
- 12 GTP C10H12N5O14P3 + 24 H2O + tl_term_b4382_12_rib_cplx2 -> 12 EF-G.GDP + 12 EF-Tu.GDP + 12 RF2_mono_inact + 12 RF3_mono.GDP_inact + 12 Rrf_mono_inact + 12 b4382 [aa] + b4382_mRNA_2 + 12 GDP C10H12N5O11P2 + 12 glu1_tRNA + 36 H+ + 36 Phosphate + 12 rib_70. tl_term_b4382_12_rib_RF2_2, no gene assigned.
- RF1_mono + RF3_mono.GDP + Rrf_mono + rib_70_elo2_b4382_1_cplx <-> tl_term_b4382_1_rib_cplx. tl_term_b4382_1_rib1, no gene assigned.
- GTP C10H12N5O14P3 + 2 H2O + tl_term_b4382_1_rib_cplx -> EF-G.GDP + EF-Tu.GDP + RF1_mono_inact + RF3_mono.GDP_inact + Rrf_mono_inact + b4382 [aa] + b4382_mRNA_2 + GDP C10H12N5O11P2 + glu1_tRNA + 3 H+ + 3 Phosphate + rib_70. tl_term_b4382_1_rib2, no gene assigned.
- RF2_mono + RF3_mono.GDP + Rrf_mono + rib_70_elo2_b4382_1_cplx <-> tl_term_b4382_1_rib_cplx2. tl_term_b4382_1_rib_RF2_1, no gene assigned.
- GTP C10H12N5O14P3 + 2 H2O + tl_term_b4382_1_rib_cplx2 -> EF-G.GDP + EF-Tu.GDP + RF2_mono_inact + RF3_mono.GDP_inact + Rrf_mono_inact + b4382 [aa] + b4382_mRNA_2 + GDP C10H12N5O11P2 + glu1_tRNA + 3 H+ + 3 Phosphate + rib_70. tl_term_b4382_1_rib_RF2_2, no gene assigned.
- 25 RF1_mono + 25 RF3_mono.GDP + 25 Rrf_mono + rib_70_elo2_b4382_25_cplx <-> tl_term_b4382_25_rib_cplx. tl_term_b4382_25_rib1, no gene assigned.
- 25 GTP C10H12N5O14P3 + 50 H2O + tl_term_b4382_25_rib_cplx -> 25 EF-G.GDP + 25 EF-Tu.GDP + 25 RF1_mono_inact + 25 RF3_mono.GDP_inact + 25 Rrf_mono_inact + 25 b4382 [aa] + b4382_mRNA_2 + 25 GDP C10H12N5O11P2 + 25 glu1_tRNA + 75 H+ + 75 Phosphate + 25 rib_70. tl_term_b4382_25_rib2, no gene assigned.
- 25 RF2_mono + 25 RF3_mono.GDP + 25 Rrf_mono + rib_70_elo2_b4382_25_cplx <-> tl_term_b4382_25_rib_cplx2. tl_term_b4382_25_rib_RF2_1, no gene assigned.
- 25 GTP C10H12N5O14P3 + 50 H2O + tl_term_b4382_25_rib_cplx2 -> 25 EF-G.GDP + 25 EF-Tu.GDP + 25 RF2_mono_inact + 25 RF3_mono.GDP_inact + 25 Rrf_mono_inact + 25 b4382 [aa] + b4382_mRNA_2 + 25 GDP C10H12N5O11P2 + 25 glu1_tRNA + 75 H+ + 75 Phosphate + 25 rib_70. tl_term_b4382_25_rib_RF2_2, no gene assigned.
- 11 RF1_mono + 11 RF3_mono.GDP + 11 Rrf_mono + rib_70_elo2_b4383_11_cplx <-> tl_term_b4383_11_rib_cplx. tl_term_b4383_11_rib1, no gene assigned.
- 11 GTP C10H12N5O14P3 + 22 H2O + tl_term_b4383_11_rib_cplx -> 11 EF-G.GDP + 11 EF-Tu.GDP + 11 RF1_mono_inact + 11 RF3_mono.GDP_inact + 11 Rrf_mono_inact + 11 b4383 [aa] + b4383_mRNA_2 + 11 GDP C10H12N5O11P2 + 33 H+ + 11 phe1_tRNA + 33 Phosphate + 11 rib_70. tl_term_b4383_11_rib2, no gene assigned.
- b4383_mRNA_2 -> b4383_mRNA_1 + b4383_min_slack + b4383_max_slack. b4383_CONV2, no gene assigned.
- RF1_mono + RF3_mono.GDP + Rrf_mono + rib_70_elo2_b4383_1_cplx <-> tl_term_b4383_1_rib_cplx. tl_term_b4383_1_rib1, no gene assigned.
- GTP C10H12N5O14P3 + 2 H2O + tl_term_b4383_1_rib_cplx -> EF-G.GDP + EF-Tu.GDP + RF1_mono_inact + RF3_mono.GDP_inact + Rrf_mono_inact + b4383 [aa] + b4383_mRNA_2 + GDP C10H12N5O11P2 + 3 H+ + phe1_tRNA + 3 Phosphate + rib_70. tl_term_b4383_1_rib2, no gene assigned.
- 23 RF1_mono + 23 RF3_mono.GDP + 23 Rrf_mono + rib_70_elo2_b4383_23_cplx <-> tl_term_b4383_23_rib_cplx. tl_term_b4383_23_rib1, no gene assigned.
- 23 GTP C10H12N5O14P3 + 46 H2O + tl_term_b4383_23_rib_cplx -> 23 EF-G.GDP + 23 EF-Tu.GDP + 23 RF1_mono_inact + 23 RF3_mono.GDP_inact + 23 Rrf_mono_inact + 23 b4383 [aa] + b4383_mRNA_2 + 23 GDP C10H12N5O11P2 + 69 H+ + 23 phe1_tRNA + 69 Phosphate + 23 rib_70. tl_term_b4383_23_rib2, no gene assigned.
- 14 RF1_mono + 14 RF3_mono.GDP + 14 Rrf_mono + rib_70_elo2_b4384_14_cplx <-> tl_term_b4384_14_rib_cplx. tl_term_b4384_14_rib1, no gene assigned.
- 14 GTP C10H12N5O14P3 + 28 H2O + tl_term_b4384_14_rib_cplx -> 14 EF-G.GDP + 14 EF-Tu.GDP + 14 RF1_mono_inact + 14 RF3_mono.GDP_inact + 14 Rrf_mono_inact + 14 b4384 [aa] + b4384_mRNA_2 + 14 GDP C10H12N5O11P2 + 14 glu1_tRNA + 42 H+ + 42 Phosphate + 14 rib_70. tl_term_b4384_14_rib2, no gene assigned.
- b4384_mRNA_2 -> b4384_mRNA_1 + b4384_min_slack + b4384_max_slack. b4384_CONV2, no gene assigned.
- 14 RF2_mono + 14 RF3_mono.GDP + 14 Rrf_mono + rib_70_elo2_b4384_14_cplx <-> tl_term_b4384_14_rib_cplx2. tl_term_b4384_14_rib_RF2_1, no gene assigned.
- 14 GTP C10H12N5O14P3 + 28 H2O + tl_term_b4384_14_rib_cplx2 -> 14 EF-G.GDP + 14 EF-Tu.GDP + 14 RF2_mono_inact + 14 RF3_mono.GDP_inact + 14 Rrf_mono_inact + 14 b4384 [aa] + b4384_mRNA_2 + 14 GDP C10H12N5O11P2 + 14 glu1_tRNA + 42 H+ + 42 Phosphate + 14 rib_70. tl_term_b4384_14_rib_RF2_2, no gene assigned.
- RF1_mono + RF3_mono.GDP + Rrf_mono + rib_70_elo2_b4384_1_cplx <-> tl_term_b4384_1_rib_cplx. tl_term_b4384_1_rib1, no gene assigned.
- GTP C10H12N5O14P3 + 2 H2O + tl_term_b4384_1_rib_cplx -> EF-G.GDP + EF-Tu.GDP + RF1_mono_inact + RF3_mono.GDP_inact + Rrf_mono_inact + b4384 [aa] + b4384_mRNA_2 + GDP C10H12N5O11P2 + glu1_tRNA + 3 H+ + 3 Phosphate + rib_70. tl_term_b4384_1_rib2, no gene assigned.
- RF2_mono + RF3_mono.GDP + Rrf_mono + rib_70_elo2_b4384_1_cplx <-> tl_term_b4384_1_rib_cplx2. tl_term_b4384_1_rib_RF2_1, no gene assigned.
- GTP C10H12N5O14P3 + 2 H2O + tl_term_b4384_1_rib_cplx2 -> EF-G.GDP + EF-Tu.GDP + RF2_mono_inact + RF3_mono.GDP_inact + Rrf_mono_inact + b4384 [aa] + b4384_mRNA_2 + GDP C10H12N5O11P2 + glu1_tRNA + 3 H+ + 3 Phosphate + rib_70. tl_term_b4384_1_rib_RF2_2, no gene assigned.
- 7 RF1_mono + 7 RF3_mono.GDP + 7 Rrf_mono + rib_70_elo2_b4384_7_cplx <-> tl_term_b4384_7_rib_cplx. tl_term_b4384_7_rib1, no gene assigned.
- 7 GTP C10H12N5O14P3 + 14 H2O + tl_term_b4384_7_rib_cplx -> 7 EF-G.GDP + 7 EF-Tu.GDP + 7 RF1_mono_inact + 7 RF3_mono.GDP_inact + 7 Rrf_mono_inact + 7 b4384 [aa] + b4384_mRNA_2 + 7 GDP C10H12N5O11P2 + 7 glu1_tRNA + 21 H+ + 21 Phosphate + 7 rib_70. tl_term_b4384_7_rib2, no gene assigned.
- 7 RF2_mono + 7 RF3_mono.GDP + 7 Rrf_mono + rib_70_elo2_b4384_7_cplx <-> tl_term_b4384_7_rib_cplx2. tl_term_b4384_7_rib_RF2_1, no gene assigned.
- 7 GTP C10H12N5O14P3 + 14 H2O + tl_term_b4384_7_rib_cplx2 -> 7 EF-G.GDP + 7 EF-Tu.GDP + 7 RF2_mono_inact + 7 RF3_mono.GDP_inact + 7 Rrf_mono_inact + 7 b4384 [aa] + b4384_mRNA_2 + 7 GDP C10H12N5O11P2 + 7 glu1_tRNA + 21 H+ + 21 Phosphate + 7 rib_70. tl_term_b4384_7_rib_RF2_2, no gene assigned.
- 18 RF1_mono + 18 RF3_mono.GDP + 18 Rrf_mono + rib_70_elo2_b4388_18_cplx <-> tl_term_b4388_18_rib_cplx. tl_term_b4388_18_rib1, no gene assigned.
- 18 GTP C10H12N5O14P3 + 36 H2O + tl_term_b4388_18_rib_cplx -> 18 EF-G.GDP + 18 EF-Tu.GDP + 18 RF1_mono_inact + 18 RF3_mono.GDP_inact + 18 Rrf_mono_inact + 18 b4388 [aa] + b4388_mRNA_2 + 18 GDP C10H12N5O11P2 + 54 H+ + 18 lys1_tRNA + 54 Phosphate + 18 rib_70. tl_term_b4388_18_rib2, no gene assigned.
- b4388_mRNA_2 -> b4388_mRNA_1 + b4388_min_slack + b4388_max_slack. b4388_CONV2, no gene assigned.
- 18 RF2_mono + 18 RF3_mono.GDP + 18 Rrf_mono + rib_70_elo2_b4388_18_cplx <-> tl_term_b4388_18_rib_cplx2. tl_term_b4388_18_rib_RF2_1, no gene assigned.
- 18 GTP C10H12N5O14P3 + 36 H2O + tl_term_b4388_18_rib_cplx2 -> 18 EF-G.GDP + 18 EF-Tu.GDP + 18 RF2_mono_inact + 18 RF3_mono.GDP_inact + 18 Rrf_mono_inact + 18 b4388 [aa] + b4388_mRNA_2 + 18 GDP C10H12N5O11P2 + 54 H+ + 18 lys1_tRNA + 54 Phosphate + 18 rib_70. tl_term_b4388_18_rib_RF2_2, no gene assigned.
- RF1_mono + RF3_mono.GDP + Rrf_mono + rib_70_elo2_b4388_1_cplx <-> tl_term_b4388_1_rib_cplx. tl_term_b4388_1_rib1, no gene assigned.
- GTP C10H12N5O14P3 + 2 H2O + tl_term_b4388_1_rib_cplx -> EF-G.GDP + EF-Tu.GDP + RF1_mono_inact + RF3_mono.GDP_inact + Rrf_mono_inact + b4388 [aa] + b4388_mRNA_2 + GDP C10H12N5O11P2 + 3 H+ + lys1_tRNA + 3 Phosphate + rib_70. tl_term_b4388_1_rib2, no gene assigned.
- RF2_mono + RF3_mono.GDP + Rrf_mono + rib_70_elo2_b4388_1_cplx <-> tl_term_b4388_1_rib_cplx2. tl_term_b4388_1_rib_RF2_1, no gene assigned.
- GTP C10H12N5O14P3 + 2 H2O + tl_term_b4388_1_rib_cplx2 -> EF-G.GDP + EF-Tu.GDP + RF2_mono_inact + RF3_mono.GDP_inact + Rrf_mono_inact + b4388 [aa] + b4388_mRNA_2 + GDP C10H12N5O11P2 + 3 H+ + lys1_tRNA + 3 Phosphate + rib_70. tl_term_b4388_1_rib_RF2_2, no gene assigned.
- 9 RF1_mono + 9 RF3_mono.GDP + 9 Rrf_mono + rib_70_elo2_b4388_9_cplx <-> tl_term_b4388_9_rib_cplx. tl_term_b4388_9_rib1, no gene assigned.
- 9 GTP C10H12N5O14P3 + 18 H2O + tl_term_b4388_9_rib_cplx -> 9 EF-G.GDP + 9 EF-Tu.GDP + 9 RF1_mono_inact + 9 RF3_mono.GDP_inact + 9 Rrf_mono_inact + 9 b4388 [aa] + b4388_mRNA_2 + 9 GDP C10H12N5O11P2 + 27 H+ + 9 lys1_tRNA + 27 Phosphate + 9 rib_70. tl_term_b4388_9_rib2, no gene assigned.
- 9 RF2_mono + 9 RF3_mono.GDP + 9 Rrf_mono + rib_70_elo2_b4388_9_cplx <-> tl_term_b4388_9_rib_cplx2. tl_term_b4388_9_rib_RF2_1, no gene assigned.
- 9 GTP C10H12N5O14P3 + 18 H2O + tl_term_b4388_9_rib_cplx2 -> 9 EF-G.GDP + 9 EF-Tu.GDP + 9 RF2_mono_inact + 9 RF3_mono.GDP_inact + 9 Rrf_mono_inact + 9 b4388 [aa] + b4388_mRNA_2 + 9 GDP C10H12N5O11P2 + 27 H+ + 9 lys1_tRNA + 27 Phosphate + 9 rib_70. tl_term_b4388_9_rib_RF2_2, no gene assigned.
- 13 RF1_mono + 13 RF3_mono.GDP + 13 Rrf_mono + rib_70_elo2_b4389_13_cplx <-> tl_term_b4389_13_rib_cplx. tl_term_b4389_13_rib1, no gene assigned.
- 13 GTP C10H12N5O14P3 + 26 H2O + tl_term_b4389_13_rib_cplx -> 13 EF-G.GDP + 13 EF-Tu.GDP + 13 RF1_mono_inact + 13 RF3_mono.GDP_inact + 13 Rrf_mono_inact + 13 b4389 [aa] + b4389_mRNA_2 + 13 GDP C10H12N5O11P2 + 39 H+ + 13 leuZ_tRNA + 39 Phosphate + 13 rib_70. tl_term_b4389_13_rib2, no gene assigned.
- b4389_mRNA_2 -> b4389_mRNA_1 + b4389_min_slack + b4389_max_slack. b4389_CONV2, no gene assigned.
- 13 RF2_mono + 13 RF3_mono.GDP + 13 Rrf_mono + rib_70_elo2_b4389_13_cplx <-> tl_term_b4389_13_rib_cplx2. tl_term_b4389_13_rib_RF2_1, no gene assigned.
- 13 GTP C10H12N5O14P3 + 26 H2O + tl_term_b4389_13_rib_cplx2 -> 13 EF-G.GDP + 13 EF-Tu.GDP + 13 RF2_mono_inact + 13 RF3_mono.GDP_inact + 13 Rrf_mono_inact + 13 b4389 [aa] + b4389_mRNA_2 + 13 GDP C10H12N5O11P2 + 39 H+ + 13 leuZ_tRNA + 39 Phosphate + 13 rib_70. tl_term_b4389_13_rib_RF2_2, no gene assigned.
- RF1_mono + RF3_mono.GDP + Rrf_mono + rib_70_elo2_b4389_1_cplx <-> tl_term_b4389_1_rib_cplx. tl_term_b4389_1_rib1, no gene assigned.
- GTP C10H12N5O14P3 + 2 H2O + tl_term_b4389_1_rib_cplx -> EF-G.GDP + EF-Tu.GDP + RF1_mono_inact + RF3_mono.GDP_inact + Rrf_mono_inact + b4389 [aa] + b4389_mRNA_2 + GDP C10H12N5O11P2 + 3 H+ + leuZ_tRNA + 3 Phosphate + rib_70. tl_term_b4389_1_rib2, no gene assigned.
- RF2_mono + RF3_mono.GDP + Rrf_mono + rib_70_elo2_b4389_1_cplx <-> tl_term_b4389_1_rib_cplx2. tl_term_b4389_1_rib_RF2_1, no gene assigned.
- GTP C10H12N5O14P3 + 2 H2O + tl_term_b4389_1_rib_cplx2 -> EF-G.GDP + EF-Tu.GDP + RF2_mono_inact + RF3_mono.GDP_inact + Rrf_mono_inact + b4389 [aa] + b4389_mRNA_2 + GDP C10H12N5O11P2 + 3 H+ + leuZ_tRNA + 3 Phosphate + rib_70. tl_term_b4389_1_rib_RF2_2, no gene assigned.
- 27 RF1_mono + 27 RF3_mono.GDP + 27 Rrf_mono + rib_70_elo2_b4389_27_cplx <-> tl_term_b4389_27_rib_cplx. tl_term_b4389_27_rib1, no gene assigned.
- 27 GTP C10H12N5O14P3 + 54 H2O + tl_term_b4389_27_rib_cplx -> 27 EF-G.GDP + 27 EF-Tu.GDP + 27 RF1_mono_inact + 27 RF3_mono.GDP_inact + 27 Rrf_mono_inact + 27 b4389 [aa] + b4389_mRNA_2 + 27 GDP C10H12N5O11P2 + 81 H+ + 27 leuZ_tRNA + 81 Phosphate + 27 rib_70. tl_term_b4389_27_rib2, no gene assigned.
- 27 RF2_mono + 27 RF3_mono.GDP + 27 Rrf_mono + rib_70_elo2_b4389_27_cplx <-> tl_term_b4389_27_rib_cplx2. tl_term_b4389_27_rib_RF2_1, no gene assigned.
- 27 GTP C10H12N5O14P3 + 54 H2O + tl_term_b4389_27_rib_cplx2 -> 27 EF-G.GDP + 27 EF-Tu.GDP + 27 RF2_mono_inact + 27 RF3_mono.GDP_inact + 27 Rrf_mono_inact + 27 b4389 [aa] + b4389_mRNA_2 + 27 GDP C10H12N5O11P2 + 81 H+ + 27 leuZ_tRNA + 81 Phosphate + 27 rib_70. tl_term_b4389_27_rib_RF2_2, no gene assigned.
- 12 RF1_mono + 12 RF3_mono.GDP + 12 Rrf_mono + rib_70_elo2_b4390_12_cplx <-> tl_term_b4390_12_rib_cplx. tl_term_b4390_12_rib1, no gene assigned.
- 12 GTP C10H12N5O14P3 + 24 H2O + tl_term_b4390_12_rib_cplx -> 12 EF-G.GDP + 12 EF-Tu.GDP + 12 RF1_mono_inact + 12 RF3_mono.GDP_inact + 12 Rrf_mono_inact + 12 argU_tRNA + 12 b4390 [aa] + b4390_mRNA_2 + 12 GDP C10H12N5O11P2 + 36 H+ + 36 Phosphate + 12 rib_70. tl_term_b4390_12_rib2, no gene assigned.
- b4390_mRNA_2 -> b4390_mRNA_1 + b4390_min_slack + b4390_max_slack. b4390_CONV2, no gene assigned.
- 12 RF2_mono + 12 RF3_mono.GDP + 12 Rrf_mono + rib_70_elo2_b4390_12_cplx <-> tl_term_b4390_12_rib_cplx2. tl_term_b4390_12_rib_RF2_1, no gene assigned.
- 12 GTP C10H12N5O14P3 + 24 H2O + tl_term_b4390_12_rib_cplx2 -> 12 EF-G.GDP + 12 EF-Tu.GDP + 12 RF2_mono_inact + 12 RF3_mono.GDP_inact + 12 Rrf_mono_inact + 12 argU_tRNA + 12 b4390 [aa] + b4390_mRNA_2 + 12 GDP C10H12N5O11P2 + 36 H+ + 36 Phosphate + 12 rib_70. tl_term_b4390_12_rib_RF2_2, no gene assigned.
- RF1_mono + RF3_mono.GDP + Rrf_mono + rib_70_elo2_b4390_1_cplx <-> tl_term_b4390_1_rib_cplx. tl_term_b4390_1_rib1, no gene assigned.
- GTP C10H12N5O14P3 + 2 H2O + tl_term_b4390_1_rib_cplx -> EF-G.GDP + EF-Tu.GDP + RF1_mono_inact + RF3_mono.GDP_inact + Rrf_mono_inact + argU_tRNA + b4390 [aa] + b4390_mRNA_2 + GDP C10H12N5O11P2 + 3 H+ + 3 Phosphate + rib_70. tl_term_b4390_1_rib2, no gene assigned.
- RF2_mono + RF3_mono.GDP + Rrf_mono + rib_70_elo2_b4390_1_cplx <-> tl_term_b4390_1_rib_cplx2. tl_term_b4390_1_rib_RF2_1, no gene assigned.
- GTP C10H12N5O14P3 + 2 H2O + tl_term_b4390_1_rib_cplx2 -> EF-G.GDP + EF-Tu.GDP + RF2_mono_inact + RF3_mono.GDP_inact + Rrf_mono_inact + argU_tRNA + b4390 [aa] + b4390_mRNA_2 + GDP C10H12N5O11P2 + 3 H+ + 3 Phosphate + rib_70. tl_term_b4390_1_rib_RF2_2, no gene assigned.
- 24 RF1_mono + 24 RF3_mono.GDP + 24 Rrf_mono + rib_70_elo2_b4390_24_cplx <-> tl_term_b4390_24_rib_cplx. tl_term_b4390_24_rib1, no gene assigned.
- 24 GTP C10H12N5O14P3 + 48 H2O + tl_term_b4390_24_rib_cplx -> 24 EF-G.GDP + 24 EF-Tu.GDP + 24 RF1_mono_inact + 24 RF3_mono.GDP_inact + 24 Rrf_mono_inact + 24 argU_tRNA + 24 b4390 [aa] + b4390_mRNA_2 + 24 GDP C10H12N5O11P2 + 72 H+ + 72 Phosphate + 24 rib_70. tl_term_b4390_24_rib2, no gene assigned.
- 24 RF2_mono + 24 RF3_mono.GDP + 24 Rrf_mono + rib_70_elo2_b4390_24_cplx <-> tl_term_b4390_24_rib_cplx2. tl_term_b4390_24_rib_RF2_1, no gene assigned.
- 24 GTP C10H12N5O14P3 + 48 H2O + tl_term_b4390_24_rib_cplx2 -> 24 EF-G.GDP + 24 EF-Tu.GDP + 24 RF2_mono_inact + 24 RF3_mono.GDP_inact + 24 Rrf_mono_inact + 24 argU_tRNA + 24 b4390 [aa] + b4390_mRNA_2 + 24 GDP C10H12N5O11P2 + 72 H+ + 72 Phosphate + 24 rib_70. tl_term_b4390_24_rib_RF2_2, no gene assigned.
- 18 RF1_mono + 18 RF3_mono.GDP + 18 Rrf_mono + rib_70_elo2_b4392_18_cplx <-> tl_term_b4392_18_rib_cplx. tl_term_b4392_18_rib1, no gene assigned.
- 18 GTP C10H12N5O14P3 + 36 H2O + tl_term_b4392_18_rib_cplx -> 18 EF-G.GDP + 18 EF-Tu.GDP + 18 RF1_mono_inact + 18 RF3_mono.GDP_inact + 18 Rrf_mono_inact + 18 b4392 [aa] + b4392_mRNA_2 + 18 GDP C10H12N5O11P2 + 54 H+ + 54 Phosphate + 18 rib_70 + 18 tyr1_tRNA. tl_term_b4392_18_rib2, no gene assigned.
- b4392_mRNA_2 -> b4392_mRNA_1 + b4392_min_slack + b4392_max_slack. b4392_CONV2, no gene assigned.
- RF1_mono + RF3_mono.GDP + Rrf_mono + rib_70_elo2_b4392_1_cplx <-> tl_term_b4392_1_rib_cplx. tl_term_b4392_1_rib1, no gene assigned.
- GTP C10H12N5O14P3 + 2 H2O + tl_term_b4392_1_rib_cplx -> EF-G.GDP + EF-Tu.GDP + RF1_mono_inact + RF3_mono.GDP_inact + Rrf_mono_inact + b4392 [aa] + b4392_mRNA_2 + GDP C10H12N5O11P2 + 3 H+ + 3 Phosphate + rib_70 + tyr1_tRNA. tl_term_b4392_1_rib2, no gene assigned.
- 37 RF1_mono + 37 RF3_mono.GDP + 37 Rrf_mono + rib_70_elo2_b4392_37_cplx <-> tl_term_b4392_37_rib_cplx. tl_term_b4392_37_rib1, no gene assigned.
- 37 GTP C10H12N5O14P3 + 74 H2O + tl_term_b4392_37_rib_cplx -> 37 EF-G.GDP + 37 EF-Tu.GDP + 37 RF1_mono_inact + 37 RF3_mono.GDP_inact + 37 Rrf_mono_inact + 37 b4392 [aa] + b4392_mRNA_2 + 37 GDP C10H12N5O11P2 + 111 H+ + 111 Phosphate + 37 rib_70 + 37 tyr1_tRNA. tl_term_b4392_37_rib2, no gene assigned.
- 10 RF1_mono + 10 RF3_mono.GDP + 10 Rrf_mono + rib_70_elo2_b4394_10_cplx <-> tl_term_b4394_10_rib_cplx. tl_term_b4394_10_rib1, no gene assigned.
- 10 GTP C10H12N5O14P3 + 20 H2O + tl_term_b4394_10_rib_cplx -> 10 EF-G.GDP + 10 EF-Tu.GDP + 10 RF1_mono_inact + 10 RF3_mono.GDP_inact + 10 Rrf_mono_inact + 10 b4394 [aa] + b4394_mRNA_2 + 10 GDP C10H12N5O11P2 + 30 H+ + 30 Phosphate + 10 rib_70 + 10 tyr1_tRNA. tl_term_b4394_10_rib2, no gene assigned.
- b4394_mRNA_2 -> b4394_mRNA_1 + b4394_min_slack + b4394_max_slack. b4394_CONV2, no gene assigned.
- 10 RF2_mono + 10 RF3_mono.GDP + 10 Rrf_mono + rib_70_elo2_b4394_10_cplx <-> tl_term_b4394_10_rib_cplx2. tl_term_b4394_10_rib_RF2_1, no gene assigned.
- 10 GTP C10H12N5O14P3 + 20 H2O + tl_term_b4394_10_rib_cplx2 -> 10 EF-G.GDP + 10 EF-Tu.GDP + 10 RF2_mono_inact + 10 RF3_mono.GDP_inact + 10 Rrf_mono_inact + 10 b4394 [aa] + b4394_mRNA_2 + 10 GDP C10H12N5O11P2 + 30 H+ + 30 Phosphate + 10 rib_70 + 10 tyr1_tRNA. tl_term_b4394_10_rib_RF2_2, no gene assigned.
- RF1_mono + RF3_mono.GDP + Rrf_mono + rib_70_elo2_b4394_1_cplx <-> tl_term_b4394_1_rib_cplx. tl_term_b4394_1_rib1, no gene assigned.
- GTP C10H12N5O14P3 + 2 H2O + tl_term_b4394_1_rib_cplx -> EF-G.GDP + EF-Tu.GDP + RF1_mono_inact + RF3_mono.GDP_inact + Rrf_mono_inact + b4394 [aa] + b4394_mRNA_2 + GDP C10H12N5O11P2 + 3 H+ + 3 Phosphate + rib_70 + tyr1_tRNA. tl_term_b4394_1_rib2, no gene assigned.
- RF2_mono + RF3_mono.GDP + Rrf_mono + rib_70_elo2_b4394_1_cplx <-> tl_term_b4394_1_rib_cplx2. tl_term_b4394_1_rib_RF2_1, no gene assigned.
- GTP C10H12N5O14P3 + 2 H2O + tl_term_b4394_1_rib_cplx2 -> EF-G.GDP + EF-Tu.GDP + RF2_mono_inact + RF3_mono.GDP_inact + Rrf_mono_inact + b4394 [aa] + b4394_mRNA_2 + GDP C10H12N5O11P2 + 3 H+ + 3 Phosphate + rib_70 + tyr1_tRNA. tl_term_b4394_1_rib_RF2_2, no gene assigned.
- 5 RF1_mono + 5 RF3_mono.GDP + 5 Rrf_mono + rib_70_elo2_b4394_5_cplx <-> tl_term_b4394_5_rib_cplx. tl_term_b4394_5_rib1, no gene assigned.
- 5 GTP C10H12N5O14P3 + 10 H2O + tl_term_b4394_5_rib_cplx -> 5 EF-G.GDP + 5 EF-Tu.GDP + 5 RF1_mono_inact + 5 RF3_mono.GDP_inact + 5 Rrf_mono_inact + 5 b4394 [aa] + b4394_mRNA_2 + 5 GDP C10H12N5O11P2 + 15 H+ + 15 Phosphate + 5 rib_70 + 5 tyr1_tRNA. tl_term_b4394_5_rib2, no gene assigned.
- 5 RF2_mono + 5 RF3_mono.GDP + 5 Rrf_mono + rib_70_elo2_b4394_5_cplx <-> tl_term_b4394_5_rib_cplx2. tl_term_b4394_5_rib_RF2_1, no gene assigned.
- 5 GTP C10H12N5O14P3 + 10 H2O + tl_term_b4394_5_rib_cplx2 -> 5 EF-G.GDP + 5 EF-Tu.GDP + 5 RF2_mono_inact + 5 RF3_mono.GDP_inact + 5 Rrf_mono_inact + 5 b4394 [aa] + b4394_mRNA_2 + 5 GDP C10H12N5O11P2 + 15 H+ + 15 Phosphate + 5 rib_70 + 5 tyr1_tRNA. tl_term_b4394_5_rib_RF2_2, no gene assigned.
- 12 RF1_mono + 12 RF3_mono.GDP + 12 Rrf_mono + rib_70_elo2_b4395_12_cplx <-> tl_term_b4395_12_rib_cplx. tl_term_b4395_12_rib1, no gene assigned.
- 12 GTP C10H12N5O14P3 + 24 H2O + tl_term_b4395_12_rib_cplx -> 12 EF-G.GDP + 12 EF-Tu.GDP + 12 RF1_mono_inact + 12 RF3_mono.GDP_inact + 12 Rrf_mono_inact + 12 arg1_tRNA + 12 b4395 [aa] + b4395_mRNA_2 + 12 GDP C10H12N5O11P2 + 36 H+ + 36 Phosphate + 12 rib_70. tl_term_b4395_12_rib2, no gene assigned.
- b4395_mRNA_2 -> b4395_mRNA_1 + b4395_min_slack + b4395_max_slack. b4395_CONV2, no gene assigned.
- 12 RF2_mono + 12 RF3_mono.GDP + 12 Rrf_mono + rib_70_elo2_b4395_12_cplx <-> tl_term_b4395_12_rib_cplx2. tl_term_b4395_12_rib_RF2_1, no gene assigned.
- 12 GTP C10H12N5O14P3 + 24 H2O + tl_term_b4395_12_rib_cplx2 -> 12 EF-G.GDP + 12 EF-Tu.GDP + 12 RF2_mono_inact + 12 RF3_mono.GDP_inact + 12 Rrf_mono_inact + 12 arg1_tRNA + 12 b4395 [aa] + b4395_mRNA_2 + 12 GDP C10H12N5O11P2 + 36 H+ + 36 Phosphate + 12 rib_70. tl_term_b4395_12_rib_RF2_2, no gene assigned.
- RF1_mono + RF3_mono.GDP + Rrf_mono + rib_70_elo2_b4395_1_cplx <-> tl_term_b4395_1_rib_cplx. tl_term_b4395_1_rib1, no gene assigned.
- GTP C10H12N5O14P3 + 2 H2O + tl_term_b4395_1_rib_cplx -> EF-G.GDP + EF-Tu.GDP + RF1_mono_inact + RF3_mono.GDP_inact + Rrf_mono_inact + arg1_tRNA + b4395 [aa] + b4395_mRNA_2 + GDP C10H12N5O11P2 + 3 H+ + 3 Phosphate + rib_70. tl_term_b4395_1_rib2, no gene assigned.
- RF2_mono + RF3_mono.GDP + Rrf_mono + rib_70_elo2_b4395_1_cplx <-> tl_term_b4395_1_rib_cplx2. tl_term_b4395_1_rib_RF2_1, no gene assigned.
- GTP C10H12N5O14P3 + 2 H2O + tl_term_b4395_1_rib_cplx2 -> EF-G.GDP + EF-Tu.GDP + RF2_mono_inact + RF3_mono.GDP_inact + Rrf_mono_inact + arg1_tRNA + b4395 [aa] + b4395_mRNA_2 + GDP C10H12N5O11P2 + 3 H+ + 3 Phosphate + rib_70. tl_term_b4395_1_rib_RF2_2, no gene assigned.
- 6 RF1_mono + 6 RF3_mono.GDP + 6 Rrf_mono + rib_70_elo2_b4395_6_cplx <-> tl_term_b4395_6_rib_cplx. tl_term_b4395_6_rib1, no gene assigned.
- 6 GTP C10H12N5O14P3 + 12 H2O + tl_term_b4395_6_rib_cplx -> 6 EF-G.GDP + 6 EF-Tu.GDP + 6 RF1_mono_inact + 6 RF3_mono.GDP_inact + 6 Rrf_mono_inact + 6 arg1_tRNA + 6 b4395 [aa] + b4395_mRNA_2 + 6 GDP C10H12N5O11P2 + 18 H+ + 18 Phosphate + 6 rib_70. tl_term_b4395_6_rib2, no gene assigned.
- 6 RF2_mono + 6 RF3_mono.GDP + 6 Rrf_mono + rib_70_elo2_b4395_6_cplx <-> tl_term_b4395_6_rib_cplx2. tl_term_b4395_6_rib_RF2_1, no gene assigned.
- 6 GTP C10H12N5O14P3 + 12 H2O + tl_term_b4395_6_rib_cplx2 -> 6 EF-G.GDP + 6 EF-Tu.GDP + 6 RF2_mono_inact + 6 RF3_mono.GDP_inact + 6 Rrf_mono_inact + 6 arg1_tRNA + 6 b4395 [aa] + b4395_mRNA_2 + 6 GDP C10H12N5O11P2 + 18 H+ + 18 Phosphate + 6 rib_70. tl_term_b4395_6_rib_RF2_2, no gene assigned.
- RF1_mono + RF3_mono.GDP + Rrf_mono + rib_70_elo2_b4407_1_cplx <-> tl_term_b4407_1_rib_cplx. tl_term_b4407_1_rib1, no gene assigned.
- GTP C10H12N5O14P3 + 2 H2O + tl_term_b4407_1_rib_cplx -> EF-G.GDP + EF-Tu.GDP + RF1_mono_inact + RF3_mono.GDP_inact + Rrf_mono_inact + b4407 [aa] + b4407_mRNA_2 + GDP C10H12N5O11P2 + gly1_tRNA + 3 H+ + 3 Phosphate + rib_70. tl_term_b4407_1_rib2, no gene assigned.
- b4407_mRNA_2 -> b4407_mRNA_1 + b4407_min_slack + b4407_max_slack. b4407_CONV2, no gene assigned.
- 3 RF1_mono + 3 RF3_mono.GDP + 3 Rrf_mono + rib_70_elo2_b4407_3_cplx <-> tl_term_b4407_3_rib_cplx. tl_term_b4407_3_rib1, no gene assigned.
- 3 GTP C10H12N5O14P3 + 6 H2O + tl_term_b4407_3_rib_cplx -> 3 EF-G.GDP + 3 EF-Tu.GDP + 3 RF1_mono_inact + 3 RF3_mono.GDP_inact + 3 Rrf_mono_inact + 3 b4407 [aa] + b4407_mRNA_2 + 3 GDP C10H12N5O11P2 + 3 gly1_tRNA + 9 H+ + 9 Phosphate + 3 rib_70. tl_term_b4407_3_rib2, no gene assigned.
- 19 RF1_mono + 19 RF3_mono.GDP + 19 Rrf_mono + rib_70_elo2_b4460_19_cplx <-> tl_term_b4460_19_rib_cplx. tl_term_b4460_19_rib1, no gene assigned.
- 19 GTP C10H12N5O14P3 + 38 H2O + tl_term_b4460_19_rib_cplx -> 19 EF-G.GDP + 19 EF-Tu.GDP + 19 RF1_mono_inact + 19 RF3_mono.GDP_inact + 19 Rrf_mono_inact + 19 b4460 [aa] + b4460_mRNA_2 + 19 GDP C10H12N5O11P2 + 57 H+ + 57 Phosphate + 19 rib_70 + 19 val2_tRNA. tl_term_b4460_19_rib2, no gene assigned.
- b4460_mRNA_2 -> b4460_mRNA_1 + b4460_min_slack + b4460_max_slack. b4460_CONV2, no gene assigned.
- RF1_mono + RF3_mono.GDP + Rrf_mono + rib_70_elo2_b4460_1_cplx <-> tl_term_b4460_1_rib_cplx. tl_term_b4460_1_rib1, no gene assigned.
- GTP C10H12N5O14P3 + 2 H2O + tl_term_b4460_1_rib_cplx -> EF-G.GDP + EF-Tu.GDP + RF1_mono_inact + RF3_mono.GDP_inact + Rrf_mono_inact + b4460 [aa] + b4460_mRNA_2 + GDP C10H12N5O11P2 + 3 H+ + 3 Phosphate + rib_70 + val2_tRNA. tl_term_b4460_1_rib2, no gene assigned.
- 9 RF1_mono + 9 RF3_mono.GDP + 9 Rrf_mono + rib_70_elo2_b4460_9_cplx <-> tl_term_b4460_9_rib_cplx. tl_term_b4460_9_rib1, no gene assigned.
- 9 GTP C10H12N5O14P3 + 18 H2O + tl_term_b4460_9_rib_cplx -> 9 EF-G.GDP + 9 EF-Tu.GDP + 9 RF1_mono_inact + 9 RF3_mono.GDP_inact + 9 Rrf_mono_inact + 9 b4460 [aa] + b4460_mRNA_2 + 9 GDP C10H12N5O11P2 + 27 H+ + 27 Phosphate + 9 rib_70 + 9 val2_tRNA. tl_term_b4460_9_rib2, no gene assigned.
- 13 RF1_mono + 13 RF3_mono.GDP + 13 Rrf_mono + rib_70_elo2_b4464_13_cplx <-> tl_term_b4464_13_rib_cplx. tl_term_b4464_13_rib1, no gene assigned.
- 13 GTP C10H12N5O14P3 + 26 H2O + tl_term_b4464_13_rib_cplx -> 13 EF-G.GDP + 13 EF-Tu.GDP + 13 RF1_mono_inact + 13 RF3_mono.GDP_inact + 13 Rrf_mono_inact + 13 b4464 [aa] + b4464_mRNA_2 + 13 GDP C10H12N5O11P2 + 39 H+ + 13 ile1_tRNA + 39 Phosphate + 13 rib_70. tl_term_b4464_13_rib2, no gene assigned.
- b4464_mRNA_2 -> b4464_mRNA_1 + b4464_min_slack + b4464_max_slack. b4464_CONV2, no gene assigned.
- 13 RF2_mono + 13 RF3_mono.GDP + 13 Rrf_mono + rib_70_elo2_b4464_13_cplx <-> tl_term_b4464_13_rib_cplx2. tl_term_b4464_13_rib_RF2_1, no gene assigned.
- 13 GTP C10H12N5O14P3 + 26 H2O + tl_term_b4464_13_rib_cplx2 -> 13 EF-G.GDP + 13 EF-Tu.GDP + 13 RF2_mono_inact + 13 RF3_mono.GDP_inact + 13 Rrf_mono_inact + 13 b4464 [aa] + b4464_mRNA_2 + 13 GDP C10H12N5O11P2 + 39 H+ + 13 ile1_tRNA + 39 Phosphate + 13 rib_70. tl_term_b4464_13_rib_RF2_2, no gene assigned.
- RF1_mono + RF3_mono.GDP + Rrf_mono + rib_70_elo2_b4464_1_cplx <-> tl_term_b4464_1_rib_cplx. tl_term_b4464_1_rib1, no gene assigned.
- GTP C10H12N5O14P3 + 2 H2O + tl_term_b4464_1_rib_cplx -> EF-G.GDP + EF-Tu.GDP + RF1_mono_inact + RF3_mono.GDP_inact + Rrf_mono_inact + b4464 [aa] + b4464_mRNA_2 + GDP C10H12N5O11P2 + 3 H+ + ile1_tRNA + 3 Phosphate + rib_70. tl_term_b4464_1_rib2, no gene assigned.
- RF2_mono + RF3_mono.GDP + Rrf_mono + rib_70_elo2_b4464_1_cplx <-> tl_term_b4464_1_rib_cplx2. tl_term_b4464_1_rib_RF2_1, no gene assigned.
- GTP C10H12N5O14P3 + 2 H2O + tl_term_b4464_1_rib_cplx2 -> EF-G.GDP + EF-Tu.GDP + RF2_mono_inact + RF3_mono.GDP_inact + Rrf_mono_inact + b4464 [aa] + b4464_mRNA_2 + GDP C10H12N5O11P2 + 3 H+ + ile1_tRNA + 3 Phosphate + rib_70. tl_term_b4464_1_rib_RF2_2, no gene assigned.
- 26 RF1_mono + 26 RF3_mono.GDP + 26 Rrf_mono + rib_70_elo2_b4464_26_cplx <-> tl_term_b4464_26_rib_cplx. tl_term_b4464_26_rib1, no gene assigned.
- 26 GTP C10H12N5O14P3 + 52 H2O + tl_term_b4464_26_rib_cplx -> 26 EF-G.GDP + 26 EF-Tu.GDP + 26 RF1_mono_inact + 26 RF3_mono.GDP_inact + 26 Rrf_mono_inact + 26 b4464 [aa] + b4464_mRNA_2 + 26 GDP C10H12N5O11P2 + 78 H+ + 26 ile1_tRNA + 78 Phosphate + 26 rib_70. tl_term_b4464_26_rib2, no gene assigned.
- 26 RF2_mono + 26 RF3_mono.GDP + 26 Rrf_mono + rib_70_elo2_b4464_26_cplx <-> tl_term_b4464_26_rib_cplx2. tl_term_b4464_26_rib_RF2_1, no gene assigned.